Gut microbiome atlas model msp_0321: genome-scale metabolic model of [Clostridium] sp. CAG:411 (metagenomic species pangenome msp_0321)
An automatically built model of a metagenomic species pangenome from the Human Gut Microbiome Atlas. It has no gene rules.

The model has 1762 reactions, 1681 metabolites and 0 genes. Metabolites by compartment: cytosol 1526, boundary 154, extracellularC 1.
The model file names no subsystems; reactions are grouped by the subsystem or pathway that their identifiers have in BiGG, VMH, KEGG or MetaCyc, so a group may be only a fragment of its pathway.

Subsystems (reactions, genes):
- Reactions with no subsystem: 532, 0
- Transport: 165, 0
- Exchange and demand reactions: 145, 0
- Purine metabolism: 70, 0
- Pyrimidine metabolism: 56, 0
- Fatty acid biosynthesis: 39, 0
- Cysteine and methionine metabolism: 35, 0
- Porphyrin and chlorophyll metabolism: 26, 0
- Arginine and proline metabolism: 25, 0
- Glycolysis / Gluconeogenesis: 21, 0
- Alanine, aspartate and glutamate metabolism: 21, 0
- Glycine, serine and threonine metabolism: 21, 0
- Galactose metabolism: 19, 0
- Nicotinate and nicotinamide metabolism: 18, 0
- Phenylalanine, tyrosine and tryptophan biosynthesis: 18, 0
- Amino sugar and nucleotide sugar metabolism: 17, 0
- Aminoacyl-tRNA biosynthesis: 17, 0
- Starch and sucrose metabolism: 16, 0
- Lysine biosynthesis: 16, 0
- Glycerophospholipid metabolism: 16, 0
- Terpenoid backbone biosynthesis: 16, 0
- One carbon pool by folate: 15, 0
- Steroid hormone biosynthesis: 15, 0
- Folate biosynthesis: 14, 0
- Pantothenate and CoA biosynthesis: 13, 0
- Valine, leucine and isoleucine biosynthesis: 13, 0
- Pentose phosphate pathway: 13, 0
- Glyoxylate and dicarboxylate metabolism: 12, 0
- Ubiquinone and other terpenoid-quinone biosynthesis: 12, 0
- Glycerolipid metabolism: 12, 0
- Butanoate metabolism: 12, 0
- Phenylalanine metabolism: 11, 0
- Citrate cycle (TCA cycle): 11, 0
- Drug metabolism - other enzymes: 11, 0
- Riboflavin metabolism: 10, 0
- Thiamine metabolism: 10, 0
- Fructose and mannose metabolism: 10, 0
- Pentose and glucuronate interconversions: 10, 0
- Pyruvate metabolism: 9, 0
- Histidine metabolism: 9, 0
- Vitamin B6 metabolism: 8, 0
- Primary bile acid biosynthesis: 8, 0
- Peptidoglycan biosynthesis: 8, 0
- Streptomycin biosynthesis: 7, 0
- Propanoate metabolism: 7, 0
- Benzoate degradation: 7, 0
- Nitrogen metabolism: 6, 0
- Fatty Acid Degradation: 6, 0
- Glutathione metabolism: 6, 0
- Tryptophan metabolism: 6, 0
- Sphingolipid metabolism: 6, 0
- Selenocompound metabolism: 6, 0
- Biosynthesis of unsaturated fatty acids: 6, 0
- Methane metabolism: 5, 0
- Sulfur metabolism: 5, 0
- Valine, leucine and isoleucine degradation: 5, 0
- Cyanoamino acid metabolism: 5, 0
- Chloroalkane and chloroalkene degradation: 5, 0
- Phosphonate and phosphinate metabolism: 4, 0
- Biotin metabolism: 4, 0
- Polyketide sugar unit biosynthesis: 4, 0
- Lipopolysaccharide biosynthesis: 4, 0
- Chlorocyclohexane and chlorobenzene degradation: 4, 0
- D-Glutamine and D-glutamate metabolism: 3, 0
- beta-Alanine metabolism: 3, 0
- Fatty acid elongation: 3, 0
- Inositol phosphate metabolism: 3, 0
- Caprolactam degradation: 3, 0
- Aminobenzoate degradation: 3, 0
- Ether lipid metabolism: 3, 0
- alpha-Linolenic acid metabolism: 3, 0
- Nitrotoluene degradation: 3, 0
- Taurine and hypotaurine metabolism: 2, 0
- D-Alanine metabolism: 2, 0
- Synthesis and degradation of ketone bodies: 2, 0
- Lysine degradation: 2, 0
- Carbon fixation in photosynthetic organisms: 2, 0
- L-idonate degradation: 2, 0
- Steroid biosynthesis: 2, 0
- Phenylpropanoid biosynthesis: 2, 0
- Styrene degradation: 2, 0
- Butirosin and neomycin biosynthesis: 2, 0
- Biosynthesis of vancomycin group antibiotics: 2, 0
- Naphthalene degradation: 2, 0
- adenosylcobalamin biosynthesis II (aerobic): 2, 0
- Glycosphingolipid biosynthesis - ganglio series: 2, 0
- Ascorbate and aldarate metabolism: 2, 0
- superpathway of fatty acid biosynthesis II (plant): 2, 0
- Retinol metabolism: 2, 0
- (aminomethyl)phosphonate degradation: 1, 0
- pyruvate fermentation to acetate and lactate I: 1, 0
- superoxide radicals degradation: 1, 0
- glucose and glucose-1-phosphate degradation: 1, 0
- superpathway of chorismate metabolism: 1, 0
- S-methyl-5-thio-alpha-D-ribose 1-phosphate degradation II: 1, 0
- Toluene degradation: 1, 0
- superpathway of (Kdo)2-lipid A biosynthesis: 1, 0
- succinoglycan biosynthesis: 1, 0
- D-arabinose degradation II: 1, 0
- sedoheptulose bisphosphate bypass: 1, 0
- L-lysine biosynthesis I: 1, 0
- glycocholate metabolism (bacteria): 1, 0
- superpathway of seleno-compound metabolism: 1, 0
- D-Arginine and D-ornithine metabolism: 1, 0
- enterobacterial common antigen biosynthesis: 1, 0
- lactose degradation II: 1, 0
- Tyrosine metabolism: 1, 0
- Xylene degradation: 1, 0
- poly(ribitol phosphate) wall teichoic acid biosynthesis I (B. subtilis): 1, 0
- acetyl-CoA fermentation to butanoate II: 1, 0
- Biosynthesis of ansamycins: 1, 0
- Metabolism of xenobiotics by cytochrome P450: 1, 0
- glycine betaine biosynthesis IV (from glycine): 1, 0
- long-chain fatty acid activation: 1, 0
- S-adenosyl-L-methionine cycle I: 1, 0
- Penicillin and cephalosporin biosynthesis: 1, 0
- UREA CYCLE: 1, 0
- superpathway of branched chain amino acid biosynthesis: 1, 0
- spermine and spermidine degradation I: 1, 0
- superpathway of phospholipid biosynthesis I (bacteria): 1, 0
- Flavone and flavonol biosynthesis: 1, 0
- Drug metabolism - cytochrome P450: 1, 0
- sulfide oxidation III (persulfide dioxygenase): 1, 0
- ketogluconate metabolism: 1, 0
- Limonene and pinene degradation: 1, 0
- ATP biosynthesis: 1, 0
- L-leucine degradation I: 1, 0

Biomass reaction Biomass_Bacteria: 54.613 H2O + 59.98 ATP + 0.001787 NAD + 4.5e-05 NADH + 0.000335 NADPH + 0.000112 NADP + 0.000168 CoA + 0.01128 NH3 + 0.000223 FAD + 0.000223 Pyridoxal phosphate + 0.000223 S-Adenosyl-L-methionine + 0.000279 Acetyl-CoA + 0.2557 L-Glutamate + 0.000223 Heme + 0.003008 Mn2+ + 0.5953 Glycine + 0.003008 Zn2+ + 0.4991 L-Alanine + 0.2091 GTP + 0.3334 L-Lysine + 0.2342 L-Aspartate + 0.000223 GSH + 0.00376 Sulfate + 0.2874 L-Arginine + 0.1298 CTP + 0.2557 L-Glutamine + 0.2097 L-Serine + 0.000223 TPP + 0.003008 Cu2+ + 0.1493 L-Methionine + 0.1401 UTP + 0.004512 Ca2+ + 0.05523 L-Tryptophan + 0.18 L-Phenylalanine + 0.134 L-Tyrosine + 3.1e-05 Malonyl-CoA + 9.8e-05 Succinyl-CoA + 0.08899 L-Cysteine + 0.000223 Tetrahydrofolate + 0.004512 Cl- + 0.4378 L-Leucine + 0.02481 dATP + 0.03327 Putrescine + 0.0921 L-Histidine + 0.000223 5-10-Methylenetetrahydrofolate + 0.2148 L-Proline + 0.2342 L-Asparagine + 0.003008 Co2+ + 0.4119 L-Valine + 0.2465 L-Threonine + 0.000223 10-Formyltetrahydrofolate + 0.000223 Chorismate + 0.000223 Riboflavin + 0.02561 dGTP + 0.007519 Mg + 0.006744 Spermidine + 0.2823 L-Isoleucine + 0.000223 5-Methyltetrahydrofolate + 0.02561 dCTP + 0.02481 TTP + 0.000223 Siroheme + 5.5e-05 Bactoprenyl diphosphate + 0.006767 Fe2+ + 0.006767 fe3 + 0.001345 two linked disacharide tripeptide murein units (uncrosslinked, middle of chain) + 0.000605 two disacharide linked murein units, tripeptide crosslinked tetrapeptide (A2pm->D-ala) (middle of chain) + 0.005381 two linked disacharide tetrapeptide murein units (uncrosslinked, middle of chain) + 0.005448 two disacharide linked murein units, tetrapeptide corsslinked tetrapeptide (A2pm->D-ala) (middle of chain) + 0.000673 three disacharide linked murein units (tetrapeptide crosslinked tetrapeptide (A2pm->D-ala) & tetrapeptide corsslinked tetrapeptide (A2pm->D-ala)) (middle of chain) => 59.81 ADP + 58.8062 Phosphate + 0.7498 PPi + 59.81 H+ + Biomass